One subsystem of AGORA2 Salmonella enterica subsp enterica serovar Enteritidis str CDC 2010K 1594, a genome-scale metabolic model of Salmonella enterica subsp enterica serovar Enteritidis str CDC 2010K 1594, version 2.01: 13 reactions and 13 genes.

reaction | equation | compartment | EC | gene rule | PMID
pyridoxine 5-phosphate synthase | 3-Amino-2-oxopropyl phosphate + 1-deoxy-D-xylulose 5-phosphate → 2 H2O + H+ + Pyridoxine 5-phosphate + phosphate | cytosol | 2.6.99.2 | 882874.3.3873.peg | -
Pyridoxine 5-Phosphate Oxidase | O2 + Pyridoxine 5-phosphate → Hydrogen peroxide + Pyridoxal 5-phosphate | cytosol | 1.4.3.5 | 882874.3.3450.peg | -
Pyridoxal 5-Phosphate Phosphatase | H2O + Pyridoxal 5-phosphate → phosphate + Pyridoxal | cytosol | 3.1.3.74 | 882874.3.17_16.peg or 882874.3.2575_16.peg | -
Pyridoxal Kinase | ATP + Pyridoxal → ADP + H+ + Pyridoxal 5-phosphate | cytosol | 2.7.1.35 | 882874.3.3452_11.peg or 882874.3.370_11.peg | -
pyridoxine 5-phosphate oxidase (anaerboic | NAD+ + Pyridoxine 5-phosphate → H+ + NADH + Pyridoxal 5-phosphate | cytosol | 1.4.3.5 | - | -
Erythronate 4-phosphate (4per) dehydrogenase | 4-Phospho-D-erythronate + NAD+ ⇌ H+ + NADH + 2-Oxo-3-hydroxy-4-phosphobutanoate | cytosol | 1.1.1.290 | 882874.3.300_3.peg | -
O-Phospho-4-hydroxy-L-threonine:2-oxoglutarate aminotransferase | L-glutamate + 2-Oxo-3-hydroxy-4-phosphobutanoate ⇌ 2-Oxoglutarate + O-Phospho-4-hydroxy-L-threonine | cytosol | 2.6.1.52 | 882874.3.2412.peg | -
4-Hydroxy-L-threonine synthase | H2O + O-Phospho-4-hydroxy-L-threonine → 4-Hydroxy-L-threonine + phosphate | cytosol | 4.2.3.1 | SEEE1594_RS43830 | -
NAD-dependent threonine 4-phosphate dehydrogenase | NAD+ + O-Phospho-4-hydroxy-L-threonine ⇌ 2-Amino-3-oxo-4-phosphonooxybutyrate + H+ + NADH | cytosol | 1.1.1.262 | 882874.3.485_6.peg | -
Pyridoxine biosynthesis glutamine amidotransferase | Glyceraldehyde 3-phosphate + L-glutamine + D-ribulose 5-phosphate(2-) → L-glutamate + 3 H2O + H+ + phosphate + Pyridoxal 5-phosphate | cytosol | 2.4.2.- | - | -
Pyridoxamine Kinase | ATP + Pyridoxamine → ADP + H+ + Pyridoxamine 5-phosphate | cytosol | 2.7.1.35 | SEEE1594_RS40365 or SEEE1594_RS25890 | -
Pyridoxamine 5-Phosphate Oxidase | H2O + O2 + Pyridoxamine 5-phosphate → Hydrogen peroxide + Ammonium + Pyridoxal 5-phosphate | cytosol | 1.4.3.5 | SEEE1594_RS40355 | -
Pyridoxine Kinase | ATP + Pyridoxine → ADP + H+ + Pyridoxine 5-phosphate | cytosol | 2.7.1.35 | SEEE1594_RS25890 or SEEE1594_RS40365 | -

Genes: SEEE1594_RS43830, 882874.3.2412.peg, 882874.3.3450.peg, 882874.3.3873.peg, 882874.3.300_3.peg, 882874.3.485_6.peg, SEEE1594_RS40355, SEEE1594_RS40365, SEEE1594_RS25890, 882874.3.3452_11.peg, 882874.3.370_11.peg, 882874.3.17_16.peg, 882874.3.2575_16.peg

Subsystem: Vitamin B6 metabolism